eciCW773-isozyme (HanhanXioyoge/ECOMAP): Anaplerotic Reactions
Organism: Corynebacterium glutamicum ATCC 13032
7 reactions and 6 genes.
The model file names no subsystems; reactions are grouped by the subsystem or pathway that their identifiers have in BiGG, VMH, KEGG or MetaCyc, so a group may be only a fragment of its pathway.

- Isocitrate + 0.0655944 prot_pool -> Glyoxylate + Succinate in the cytosol. Isocitrate lyase (EC 4.1.3.1), encoded by Cgl2331.
- Acetyl-CoA + Glyoxylate + H2O + 0.0239044 prot_pool -> Coenzyme A + H+ + L-Malate in the cytosol. malate synthase (EC 2.3.3.9), encoded by Cgl2330.
- L-Malate + Nicotinamide adenine dinucleotide phosphate + 0.0195366 prot_pool -> CO2 + Nicotinamide adenine dinucleotide phosphate - reduced + Pyruvate in the cytosol. malic enzyme (NADP) (EC 1.1.1.40), encoded by Cgl3007.
- H2O + Diphosphate + 0.0047443 prot_pool -> H+ + 2 Phosphate in the cytosol. inorganic diphosphatase (EC 3.6.1.1), encoded by Cgl2700.
- H2O + Inorganic triphosphate + 0.0047443 prot_pool -> H+ + Phosphate + Diphosphate in the cytosol. inorganic triphosphatase (EC 3.6.1.1), encoded by Cgl2700.
- CO2 + H2O + Phosphoenolpyruvate + 521.202 prot_pool -> H+ + Oxaloacetate + Phosphate in the cytosol. phosphoenolpyruvate carboxylase (EC 4.1.1.31), encoded by Cgl1585.
- ATP + Oxaloacetate + 0.185437 prot_pool -> ADP + CO2 + Phosphoenolpyruvate in the cytosol. phosphoenolpyruvate carboxykinase (EC 4.1.1.32), encoded by Cgl2864.

Genes: Cgl2331, Cgl2330, Cgl3007, Cgl2700, Cgl1585, Cgl2864